# De Novo Triacylglycerol Biosynthesis TG(22:0/18:1(11Z)/20:4(8Z,11Z,14Z,17Z)) (PW154925)

Organism: Bos taurus
Category: Metabolic
Propagated by homology from PW020569

## Description
A triglyceride (TG, triacylglycerol, TAG, or triacylglyceride) is an ester derived from glycerol and three fatty acids. Triglycerides are the main constituents of body fat in humans and other animals, as well as vegetable fat. They are also present in the blood to enable the bidirectional transference of adipose fat and blood glucose from the liver, and are a major component of human skin oils. (Wikipedia) De novo biosynthesis of triglycerides is also known as the phosphatidic acid pathway, and it is mainly associated with the liver and adipose tissue. All membrane-localized enzymes are coloured dark green in the image. First, dihydroxyacetone phosphate (or glycerone phosphate) from glycolysis is used by the cytosolic enzyme glycerol-3-phosphate dehydrogenase [NAD(+)] to synthesize sn-glycerol 3-phosphate. Second, the mitochondrial outer membrane enzyme glycerol-3-phosphate acyltransferase esterifies an acyl-group to the sn-1 position of sn-glycerol 3-phosphate to form 1-acyl-sn-glycerol 3-phosphate (lysophosphatidic acid or LPA). The next three steps are localized to the endoplasmic reticulum membrane. The enzyme 1-acyl-sn-glycerol-3-phosphate acyltransferase converts LPA into phosphatidic acid (1,2-diacyl-sn-glycerol 3-phosphate) by esterifying an acyl-group to the sn-2 position of the glycerol backbone. Next, magnesium-dependent phosphatidate phosphatase catalyzes the conversion of phosphatidic acid into diacylglycerol. Last, the enzyme diacylglycerol O-acyltransferase synthesizes triacylglycerol from diacylglycerol and a fatty acyl-CoA.

## Proteins
Glycerol-3-phosphate dehydrogenase [NAD(+)], cytoplasmic (GPD1, Q5EA88)

## Metabolites
cis-Vaccenoyl-CoA; Coenzyme A; DG(22:0/18:1(11Z)/0:0); Dihydroxyacetone phosphate; Docosanoyl-CoA; Eicosatetraenoyl-CoA; Glycerol 3-phosphate; Hydrogen Ion; LysoPA(22:0/0:0); NAD; NADH; PA(22:0/18:1(11Z)); Phosphate; TG(22:0/18:1(11Z)/20:4(8Z,11Z,14Z,17Z)); Water

## Reactions among these elements
1. Dihydroxyacetone phosphate + NADH => Glycerol 3-phosphate + NAD; catalysed by Glycerol-3-phosphate dehydrogenase [NAD(+)], cytoplasmic (GPD1)
2. Docosanoyl-CoA + Glycerol 3-phosphate => Coenzyme A + LysoPA(22:0/0:0); catalysed by Glycerol-3-phosphate acyltransferase (GNPAT)
3. LysoPA(22:0/0:0) + cis-Vaccenoyl-CoA => Coenzyme A + PA(22:0/18:1(11Z)); catalysed by 1-Acyl-sn-glycerol-3-phosphate acyltransferase
4. PA(22:0/18:1(11Z)) + Water => DG(22:0/18:1(11Z)/0:0) + Phosphate; catalysed by Phosphatidate phosphatase
5. DG(22:0/18:1(11Z)/0:0) + Eicosatetraenoyl-CoA => TG(22:0/18:1(11Z)/20:4(8Z,11Z,14Z,17Z)) + Coenzyme A; catalysed by Diacylglycerol O-acyltransferase